Phenylobacterium-zucineum (paromita98/RECONSTRUCTION-OF-GENOME-SCALE-METABOLIC-MODEL): L-cysteine biosynthesis I
Organism: Phenylobacterium zucineum
6 reactions and 4 genes.

1. acetyl-CoA:L-serine O-acetyltransferase (rxn00423_c0), EC 2.3.1.30
   Acetyl-CoA + L-Serine => CoA + O-Acetyl-L-serine  (cytosol)
   Genes: NC_011144_1_2518288_2517539

2. O3-acetyl-L-serine:hydrogen-sulfide 2-amino-2-carboxyethyltransferase (rxn00649_c0), EC 2.5.1.47
   O-Acetyl-L-serine + H2S => Acetate + L-Cysteine  (cytosol)
   Genes: NC_011144_1_3800440_3799517

3. O3-Acetyl-L-serine acetate-lyase (adding hydrogen sulfide) (rxn02246_c0), EC 2.5.1.47
   O-Acetyl-L-serine + H2S2O3 <=> H+ + Acetate + S-sulfocysteine  (cytosol)
   Genes: NC_011144_1_3800440_3799517

4. cysteine synthase (Selenide) (rxn09886_c0), EC 2.5.1.47
   O-Acetyl-L-serine + Selenide <=> H+ + Acetate + L-Selenocysteine  (cytosol)
   Genes: NC_011144_1_3800440_3799517

5. O3-Acetyl-L-serine acetate-lyase (adding hydrogen sulfide) (rxn02571_c0), EC 2.5.1.47
   O-Acetyl-L-serine + Selenide => H+ + Acetate + Selenocysteine  (cytosol)
   Genes: NC_011144_1_3800440_3799517

6. O3-acetyl-L-serine:thiosulfate 2-amino-2-carboxyethyltransferase (reducing, L-cysteine-forming) (rxn05733_c0), EC 2.5.1.49
   O-Acetyl-L-serine + H2S2O3 + trdrd => H+ + Acetate + Sulfite + L-Cysteine + trdox  (cytosol)
   Genes: NC_011144_1_2050760_2049498 or NC_011144_1_3358276_3359415 or NC_011144_1_3800440_3799517